Organism: Saccharomyces cerevisiae S288C
Source: YMDB

Proteins
Probable 1-acyl-sn-glycerol-3-phosphate acyltransferase (SLC1, YDL052C, P33333); Glycerol-3-phosphate O-acyltransferase 1 (GPT1, YBL011W, P32784); Glycerol-3-phosphate O-acyltransferase 2 (GPT2, YKR067W, P36148); Lysophospholipid acyltransferase (ALE1, YOR175C, Q08548); CDP-diacylglycerol--glycerol-3-phosphate 3-phosphatidyltransferase (PGS1, YCL004W, P25578); Phosphatidate cytidylyltransferase (CDS1, YBR029C, P38221); Cardiolipin synthase (CRD1, YDL142C, Q07560); Lipase 5 (TGL5, YOR081C, Q12043); Lipase 4 (TGL4, YKR089C, P36165); Phosphatidylglycerophosphatase GEP4, mitochondrial (GEP4, YHR100C, P38812); Taz1p (N1NWI7); Cld1p (N1P9W4); Mitochondrial distribution and morphology protein 35 (MDM35, YKL053C-A, O60200); Mitochondrial distribution and morphology protein 10 (MDM10, YAL010C, P18409); Maintenance of mitochondrial morphology protein 1 (MMM1, YLL006W, P41800); Mitochondrial distribution and morphology protein 34 (MDM34, YGL219C, P53083); Phosphatidate cytidylyltransferase, mitochondrial (TAM41, YGR046W, P53230); Protein UPS1, mitochondrial (UPS1, YLR193C, Q05776); Lysophosphatidic acid:oleoyl-CoA acyltransferase 1 (LOA1, YPR139C, Q06508); Mitochondrial distribution and morphology protein 12 (MDM12, YOL009C, Q92328)

Metabolites
Coenzyme A; Glycerol 3-phosphate; Pyrophosphate; LPA(16:0/0:0); Cytidine triphosphate; Palmityl-CoA; Dihydroxyacetone phosphate; Cytidine monophosphate; NADPH; NADP; hexadec-2-enoyl-CoA; palmitoyl-CoA; hydron; water; phosphate; PA(16:0/16:1(9Z)); CL(12:0/15:1(9Z)/18:1(11Z)/27:1(11Z)); 1-MLCL(0:0/16:0/16:0/16:0); 2-MLCL(16:0/16:0/16:0/0:0); CDP-DG(12:0/15:1(9Z)); CDP-DG(18:1(11Z)/27:1(11Z)); PA(12:0/15:1(9Z)); PGP(16:0/16:0); PG(16:0/16:0); Glycerone phosphate

Reactions of these enzymes among the pathway's metabolites
1. PA(12:0/15:1(9Z)) + Hydrogen Ion + Cytidine triphosphate => Pyrophosphate + CDP-DG(12:0/15:1(9Z)); enzyme: Phosphatidate cytidylyltransferase (CDS1), Phosphatidate cytidylyltransferase, mitochondrial (TAM41)
2. CDP-DG(12:0/15:1(9Z)) + Glycerol 3-phosphate => PGP(16:0/16:0) + Hydrogen Ion + Cytidine monophosphate; enzyme: CDP-diacylglycerol--glycerol-3-phosphate 3-phosphatidyltransferase (PGS1)
3. PGP(16:0/16:0) + water => phosphate + PG(16:0/16:0); enzyme: Phosphatidylglycerophosphatase GEP4, mitochondrial (GEP4)
4. PG(16:0/16:0) + CDP-DG(18:1(11Z)/27:1(11Z)) => Cytidine monophosphate + Hydrogen Ion + CL(12:0/15:1(9Z)/18:1(11Z)/27:1(11Z)); enzyme: Cardiolipin synthase (CRD1)
5. CL(12:0/15:1(9Z)/18:1(11Z)/27:1(11Z)) => 1-MLCL(0:0/16:0/16:0/16:0); enzyme: Cld1p (N1P9W4)
6. 2-MLCL(16:0/16:0/16:0/0:0) => CL(12:0/15:1(9Z)/18:1(11Z)/27:1(11Z)); enzyme: Taz1p (N1NWI7)

Pathway: Cardiolipin Biosynthesis CL(12:0/15:1(9Z)/18:1(11Z)/27:1(11Z)) (PW007121)